Glycerophospholipid metabolism in Ligilactobacillus agilis
Subsystem of Lactobacillus agilis strain UMNLA1 (Tjmoutinho/Lactobacillus), a genome-scale metabolic model of Ligilactobacillus agilis. It holds 9 reactions and 10 genes.
The model file names no subsystems; reactions are grouped by the subsystem or pathway that their identifiers have in BiGG, VMH, KEGG or MetaCyc, so a group may be only a fragment of its pathway.

1. ethanolamine ammonia-lyase (acetaldehyde-forming) (rxn00539_c), EC 4.3.1.7
   Aminoethanol => NH3 + Acetaldehyde  (cytosol)
   Genes: 1601_._14_._peg_._727

2. sn-Glycerol-3-phosphate:oxygen 2-oxidoreductase (rxn00614_c), EC 1.1.3.21
   O2 + Glycerol-3-phosphate => H2O2 + Glycerone-phosphate  (cytosol)
   Genes: 1601_._14_._peg_._2

3. sn-Glycerol-3-phosphate:NADP+ 2-oxidoreductase (rxn00612_c), EC 1.1.1.94
   NADP + Glycerol-3-phosphate <=> NADPH + H+ + Glycerone-phosphate  (cytosol)
   Genes: 1601_._14_._peg_._1158 or 1601_._14_._peg_._1158

4. sn-Glycerol-3-phosphate:NAD+ 2-oxidoreductase (rxn00611_c), EC 1.1.1.8, 1.1.1.94
   NAD + Glycerol-3-phosphate <=> NADH + H+ + Glycerone-phosphate  (cytosol)
   Genes: 1601_._14_._peg_._1158 or 1601_._14_._peg_._1158

5. Acyl-CoA:glycerone-phosphate O-acyltransferase (rxn05919_c), EC 2.3.1.42
   Glycerone-phosphate + Acyl-CoA <=> CoA + Acylglycerone phosphate  (cytosol)
   Genes: 1601_._14_._peg_._1537 or 1601_._14_._peg_._1703

6. sn-Glycerol-3-phosphate:(acceptor) 2-oxidoreductase (rxn00616_c), EC 1.1.5.3, 1.1.99.5
   FAD + H+ + Glycerol-3-phosphate <=> Glycerone-phosphate + FADH2  (cytosol)
   Genes: 1601_._14_._peg_._2046

7. CTP:ethanolamine-phosphate cytidylyltransferase (rxn01479_c), EC 2.7.7.14
   CTP + Phosphoethanolamine <=> PPi + CDPethanolamine  (cytosol)
   Genes: 1601_._14_._peg_._1313

8. ATP:choline phosphotransferase (rxn00751_c), EC 2.7.1.32
   ATP + Choline <=> ADP + H+ + Phosphocholine  (cytosol)
   Genes: 1601_._14_._peg_._782

9. CTP:sn-glycerol-3-phosphate cytidylyltransferase (rxn00621_c), EC 2.7.7.39
   CTP + Glycerol-3-phosphate <=> PPi + CDPglycerol  (cytosol)
   Genes: 1601_._14_._peg_._105 or 1601_._14_._peg_._1159